A KEGG organism pathway
Organism: Chitinophaga oryzae (Prokaryotes > Bacteria > Bacteroidota > Chitinophaga) (part 1 of 8)
The steps and any description are KEGG's general ones. This genome's genes are matched to them by orthology.

Reaction sequence 1:
1) Acetyl-[acyl-carrier protein] + Malonyl-[acyl-carrier protein] <=> Acetoacetyl-[acp]. Acetyl-[acyl-carrier protein] + Malonyl-[acyl-carrier protein] <=> Acetoacetyl-[acp] + CO2 + Acyl-carrier protein (R04355, EC 2.3.1.179, 2.3.1.41). Catalysed by 3-oxoacyl-[acyl-carrier-protein] synthase I: HF329_17995, HF329_19570, HF329_19595, HF329_19625, HF329_30505; 3-oxoacyl-[acyl-carrier-protein] synthase II: fabF (HF329_00460), fabF (HF329_27465), fabF (HF329_28375).
2) Acetoacetyl-[acp] <=> (3R)-3-Hydroxybutanoyl-[acyl-carrier protein]. (3R)-3-Hydroxybutanoyl-[acyl-carrier protein] + NADP+ <=> Acetoacetyl-[acp] + NADPH + H+ (R04533, EC 1.1.1.100). Catalysed by 3-oxoacyl-[acyl-carrier protein] reductase: HF329_01880, HF329_15475, HF329_16545, fabG (HF329_19630), HF329_21790, fabG (HF329_24690).
3) (3R)-3-Hydroxybutanoyl-[acyl-carrier protein] <=> But-2-enoyl-[acyl-carrier protein]. (3R)-3-Hydroxybutanoyl-[acyl-carrier protein] <=> But-2-enoyl-[acyl-carrier protein] + H2O (R04428, EC 4.2.1.59). Catalysed by 3-hydroxyacyl-[acyl-carrier-protein] dehydratase: HF329_18000, HF329_19545; UDP-3-O-[3-hydroxymyristoyl] N-acetylglucosamine deacetylase / 3-hydroxyacyl-[acyl-carrier-protein] dehydratase: HF329_22585.
4) But-2-enoyl-[acyl-carrier protein] <=> Butyryl-[acp]. Butyryl-[acp] + NAD+ <=> But-2-enoyl-[acyl-carrier protein] + NADH + H+ (R04429, EC 1.3.1.9). Catalysed by enoyl-[acyl-carrier protein] reductase I: HF329_30380; enoyl-[acyl-carrier protein] reductase II: HF329_28515. Alternatively: Butyryl-[acp] + NADP+ <=> But-2-enoyl-[acyl-carrier protein] + NADPH + H+ (R04430, EC 1.3.1.10). Catalysed by enoyl-[acyl-carrier protein] reductase I: HF329_30380.
5) Butyryl-[acp] + Malonyl-[acyl-carrier protein] <=> 3-Oxohexanoyl-[acp]. Butyryl-[acp] + Malonyl-[acyl-carrier protein] <=> 3-Oxohexanoyl-[acp] + CO2 + Acyl-carrier protein (R04952, EC 2.3.1.179, 2.3.1.41). Catalysed by 3-oxoacyl-[acyl-carrier-protein] synthase I: HF329_17995, HF329_19570, HF329_19595, HF329_19625, HF329_30505; 3-oxoacyl-[acyl-carrier-protein] synthase II: fabF.
6) 3-Oxohexanoyl-[acp] <=> (3R)-3-Hydroxyhexanoyl-[acyl-carrier protein]. (3R)-3-Hydroxyhexanoyl-[acyl-carrier protein] + NADP+ <=> 3-Oxohexanoyl-[acp] + NADPH + H+ (R04953, EC 1.1.1.100). Catalysed by 3-oxoacyl-[acyl-carrier protein] reductase: HF329_01880, HF329_15475, HF329_16545, fabG, HF329_21790.
7) (3R)-3-Hydroxyhexanoyl-[acyl-carrier protein] <=> trans-Hex-2-enoyl-[acp]. (3R)-3-Hydroxyhexanoyl-[acyl-carrier protein] <=> trans-Hex-2-enoyl-[acp] + H2O (R04954, EC 4.2.1.59). Catalysed by 3-hydroxyacyl-[acyl-carrier-protein] dehydratase: HF329_18000, HF329_19545; UDP-3-O-[3-hydroxymyristoyl] N-acetylglucosamine deacetylase / 3-hydroxyacyl-[acyl-carrier-protein] dehydratase: HF329_22585.
8) trans-Hex-2-enoyl-[acp] <=> Hexanoyl-[acp]. Hexanoyl-[acp] + NAD+ <=> trans-Hex-2-enoyl-[acp] + NADH + H+ (R04955, EC 1.3.1.9). Catalysed by enoyl-[acyl-carrier protein] reductase I: HF329_30380; enoyl-[acyl-carrier protein] reductase II: HF329_28515. Alternatively: Hexanoyl-[acp] + NADP+ <=> trans-Hex-2-enoyl-[acp] + NADPH + H+ (R04956, EC 1.3.1.10). Catalysed by enoyl-[acyl-carrier protein] reductase I: HF329_30380.
9) Hexanoyl-[acp] + Malonyl-[acyl-carrier protein] <=> 3-Oxooctanoyl-[acp]. Hexanoyl-[acp] + Malonyl-[acyl-carrier protein] <=> 3-Oxooctanoyl-[acp] + CO2 + Acyl-carrier protein (R04957, EC 2.3.1.179, 2.3.1.41). Catalysed by 3-oxoacyl-[acyl-carrier-protein] synthase I: HF329_17995, HF329_19570, HF329_19595, HF329_19625, HF329_30505; 3-oxoacyl-[acyl-carrier-protein] synthase II: fabF.
10) 3-Oxooctanoyl-[acp] <=> (3R)-3-Hydroxyoctanoyl-[acyl-carrier protein]. (3R)-3-Hydroxyoctanoyl-[acyl-carrier protein] + NADP+ <=> 3-Oxooctanoyl-[acp] + NADPH + H+ (R04536, EC 1.1.1.100). Catalysed by 3-oxoacyl-[acyl-carrier protein] reductase: HF329_01880, HF329_15475, HF329_16545, fabG, HF329_21790.
11) (3R)-3-Hydroxyoctanoyl-[acyl-carrier protein] <=> trans-Oct-2-enoyl-[acp]. (3R)-3-Hydroxyoctanoyl-[acyl-carrier protein] <=> trans-Oct-2-enoyl-[acp] + H2O (R04537, EC 4.2.1.59). Catalysed by 3-hydroxyacyl-[acyl-carrier-protein] dehydratase: HF329_18000, HF329_19545; UDP-3-O-[3-hydroxymyristoyl] N-acetylglucosamine deacetylase / 3-hydroxyacyl-[acyl-carrier-protein] dehydratase: HF329_22585.
12) trans-Oct-2-enoyl-[acp] <=> Octanoyl-[acp]. Octanoyl-[acp] + NAD+ <=> trans-Oct-2-enoyl-[acp] + NADH + H+ (R04958, EC 1.3.1.9). Catalysed by enoyl-[acyl-carrier protein] reductase I: HF329_30380; enoyl-[acyl-carrier protein] reductase II: HF329_28515. Alternatively: Octanoyl-[acp] + NADP+ <=> trans-Oct-2-enoyl-[acp] + NADPH + H+ (R04959, EC 1.3.1.10). Catalysed by enoyl-[acyl-carrier protein] reductase I: HF329_30380.
13) Octanoyl-[acp] + Malonyl-[acyl-carrier protein] <=> 3-Oxodecanoyl-[acp]. Octanoyl-[acp] + Malonyl-[acyl-carrier protein] <=> 3-Oxodecanoyl-[acp] + CO2 + Acyl-carrier protein (R04960, EC 2.3.1.179, 2.3.1.41). Catalysed by 3-oxoacyl-[acyl-carrier-protein] synthase I: HF329_17995, HF329_19570, HF329_19595, HF329_19625, HF329_30505; 3-oxoacyl-[acyl-carrier-protein] synthase II: fabF.
14) 3-Oxodecanoyl-[acp] <=> (3R)-3-Hydroxydecanoyl-[acyl-carrier protein]. (3R)-3-Hydroxydecanoyl-[acyl-carrier protein] + NADP+ <=> 3-Oxodecanoyl-[acp] + NADPH (R04534, EC 1.1.1.100). Catalysed by 3-oxoacyl-[acyl-carrier protein] reductase: HF329_01880, HF329_15475, HF329_16545, fabG, HF329_21790.
15) (3R)-3-Hydroxydecanoyl-[acyl-carrier protein] <=> trans-Dec-2-enoyl-[acp]. (3R)-3-Hydroxydecanoyl-[acyl-carrier protein] <=> trans-Dec-2-enoyl-[acp] + H2O (R04535, EC 4.2.1.59). Catalysed by 3-hydroxyacyl-[acyl-carrier-protein] dehydratase: HF329_18000, HF329_19545; UDP-3-O-[3-hydroxymyristoyl] N-acetylglucosamine deacetylase / 3-hydroxyacyl-[acyl-carrier-protein] dehydratase: HF329_22585.
16) trans-Dec-2-enoyl-[acp] <=> Decanoyl-[acp]. Decanoyl-[acp] + NAD+ <=> trans-Dec-2-enoyl-[acp] + NADH + H+ (R04961, EC 1.3.1.9). Catalysed by enoyl-[acyl-carrier protein] reductase I: HF329_30380; enoyl-[acyl-carrier protein] reductase II: HF329_28515. Alternatively: Decanoyl-[acp] + NADP+ <=> trans-Dec-2-enoyl-[acp] + NADPH + H+ (R04962, EC 1.3.1.10). Catalysed by enoyl-[acyl-carrier protein] reductase I: HF329_30380.
17) Decanoyl-[acp] + Malonyl-[acyl-carrier protein] <=> 3-Oxododecanoyl-[acp]. Decanoyl-[acp] + Malonyl-[acyl-carrier protein] <=> 3-Oxododecanoyl-[acp] + CO2 + Acyl-carrier protein (R04963, EC 2.3.1.179, 2.3.1.41). Catalysed by 3-oxoacyl-[acyl-carrier-protein] synthase I: HF329_17995, HF329_19570, HF329_19595, HF329_19625, HF329_30505; 3-oxoacyl-[acyl-carrier-protein] synthase II: fabF.
18) 3-Oxododecanoyl-[acp] <=> (3R)-3-Hydroxydodecanoyl-[acyl-carrier protein]. (3R)-3-Hydroxydodecanoyl-[acyl-carrier protein] + NADP+ <=> 3-Oxododecanoyl-[acp] + NADPH + H+ (R04964, EC 1.1.1.100). Catalysed by 3-oxoacyl-[acyl-carrier protein] reductase: HF329_01880, HF329_15475, HF329_16545, fabG, HF329_21790.
19) (3R)-3-Hydroxydodecanoyl-[acyl-carrier protein] <=> trans-Dodec-2-enoyl-[acp]. (3R)-3-Hydroxydodecanoyl-[acyl-carrier protein] <=> trans-Dodec-2-enoyl-[acp] + H2O (R04965, EC 4.2.1.59). Catalysed by 3-hydroxyacyl-[acyl-carrier-protein] dehydratase: HF329_18000, HF329_19545; UDP-3-O-[3-hydroxymyristoyl] N-acetylglucosamine deacetylase / 3-hydroxyacyl-[acyl-carrier-protein] dehydratase: HF329_22585.
20) trans-Dodec-2-enoyl-[acp] <=> Dodecanoyl-[acyl-carrier protein]. Dodecanoyl-[acyl-carrier protein] + NAD+ <=> trans-Dodec-2-enoyl-[acp] + NADH + H+ (R04724, EC 1.3.1.9). Catalysed by enoyl-[acyl-carrier protein] reductase I: HF329_30380; enoyl-[acyl-carrier protein] reductase II: HF329_28515. Alternatively: Dodecanoyl-[acyl-carrier protein] + NADP+ <=> trans-Dodec-2-enoyl-[acp] + NADPH + H+ (R04725, EC 1.3.1.10). Catalysed by enoyl-[acyl-carrier protein] reductase I: HF329_30380.
21) Dodecanoyl-[acyl-carrier protein] + Malonyl-[acyl-carrier protein] <=> 3-Oxotetradecanoyl-[acp]. Dodecanoyl-[acyl-carrier protein] + Malonyl-[acyl-carrier protein] <=> 3-Oxotetradecanoyl-[acp] + CO2 + Acyl-carrier protein (R04726, EC 2.3.1.179, 2.3.1.41). Catalysed by 3-oxoacyl-[acyl-carrier-protein] synthase I: HF329_17995, HF329_19570, HF329_19595, HF329_19625, HF329_30505; 3-oxoacyl-[acyl-carrier-protein] synthase II: fabF.
22) 3-Oxotetradecanoyl-[acp] <=> (3R)-3-Hydroxytetradecanoyl-[acyl-carrier protein]. (3R)-3-Hydroxytetradecanoyl-[acyl-carrier protein] + NADP+ <=> 3-Oxotetradecanoyl-[acp] + NADPH + H+ (R04566, EC 1.1.1.100). Catalysed by 3-oxoacyl-[acyl-carrier protein] reductase: HF329_01880, HF329_15475, HF329_16545, fabG, HF329_21790.
23) (3R)-3-Hydroxytetradecanoyl-[acyl-carrier protein] <=> trans-Tetradec-2-enoyl-[acp]. (3R)-3-Hydroxytetradecanoyl-[acyl-carrier protein] <=> trans-Tetradec-2-enoyl-[acp] + H2O (R04568, EC 4.2.1.59). Catalysed by 3-hydroxyacyl-[acyl-carrier-protein] dehydratase: HF329_18000, HF329_19545; UDP-3-O-[3-hydroxymyristoyl] N-acetylglucosamine deacetylase / 3-hydroxyacyl-[acyl-carrier-protein] dehydratase: HF329_22585.
24) trans-Tetradec-2-enoyl-[acp] <=> Tetradecanoyl-[acp]. Tetradecanoyl-[acp] + NAD+ <=> trans-Tetradec-2-enoyl-[acp] + NADH + H+ (R04966, EC 1.3.1.9). Catalysed by enoyl-[acyl-carrier protein] reductase I: HF329_30380; enoyl-[acyl-carrier protein] reductase II: HF329_28515. Alternatively: Tetradecanoyl-[acp] + NADP+ <=> trans-Tetradec-2-enoyl-[acp] + NADPH + H+ (R04967, EC 1.3.1.10). Catalysed by enoyl-[acyl-carrier protein] reductase I: HF329_30380.
25) Tetradecanoyl-[acp] + Malonyl-[acyl-carrier protein] <=> 3-Oxohexadecanoyl-[acp]. Tetradecanoyl-[acp] + Malonyl-[acyl-carrier protein] <=> 3-Oxohexadecanoyl-[acp] + CO2 + Acyl-carrier protein (R04968, EC 2.3.1.179, 2.3.1.41). Catalysed by 3-oxoacyl-[acyl-carrier-protein] synthase I: HF329_17995, HF329_19570, HF329_19595, HF329_19625, HF329_30505; 3-oxoacyl-[acyl-carrier-protein] synthase II: fabF.
26) 3-Oxohexadecanoyl-[acp] <=> (3R)-3-Hydroxypalmitoyl-[acyl-carrier protein]. (3R)-3-Hydroxypalmitoyl-[acyl-carrier protein] + NADP+ <=> 3-Oxohexadecanoyl-[acp] + NADPH + H+ (R04543, EC 1.1.1.100). Catalysed by 3-oxoacyl-[acyl-carrier protein] reductase: HF329_01880, HF329_15475, HF329_16545, fabG, HF329_21790.
27) (3R)-3-Hydroxypalmitoyl-[acyl-carrier protein] <=> trans-Hexadec-2-enoyl-[acp]. (3R)-3-Hydroxypalmitoyl-[acyl-carrier protein] <=> trans-Hexadec-2-enoyl-[acp] + H2O (R04544, EC 4.2.1.59). Catalysed by 3-hydroxyacyl-[acyl-carrier-protein] dehydratase: HF329_18000, HF329_19545; UDP-3-O-[3-hydroxymyristoyl] N-acetylglucosamine deacetylase / 3-hydroxyacyl-[acyl-carrier-protein] dehydratase: HF329_22585.
28) trans-Hexadec-2-enoyl-[acp] <=> Hexadecanoyl-[acp]. Hexadecanoyl-[acp] + NAD+ <=> trans-Hexadec-2-enoyl-[acp] + NADH + H+ (R04969, EC 1.3.1.9). Catalysed by enoyl-[acyl-carrier protein] reductase I: HF329_30380; enoyl-[acyl-carrier protein] reductase II: HF329_28515. Alternatively: Hexadecanoyl-[acp] + NADP+ <=> trans-Hexadec-2-enoyl-[acp] + NADPH + H+ (R04970, EC 1.3.1.10). Catalysed by enoyl-[acyl-carrier protein] reductase I: HF329_30380.

Reaction sequence 2:
1) Acetyl-CoA + Oxaloacetate <=> Citrate. Citrate + CoA <=> Acetyl-CoA + H2O + Oxaloacetate (R00351, EC 2.3.3.1). Catalysed by citrate synthase: HF329_30235.
2) Citrate <=> Isocitrate. Citrate <=> cis-Aconitate + H2O (R01325, EC 4.2.1.3). Catalysed by aconitate hydratase: acnA (HF329_18280), HF329_32275. Then: Isocitrate <=> cis-Aconitate + H2O (R01900, EC 4.2.1.3). Catalysed by aconitate hydratase: acnA, HF329_32275. Alternatively: Citrate <=> Isocitrate (R01324, EC 4.2.1.3). Catalysed by aconitate hydratase: acnA, HF329_32275.
3) Isocitrate <=> 2-Oxoglutarate. Isocitrate + NADP+ <=> Oxalosuccinate + NADPH + H+ (R01899, EC 1.1.1.42). Catalysed by isocitrate dehydrogenase: HF329_31425, icd (HF329_31430). Then: Oxalosuccinate <=> 2-Oxoglutarate + CO2 (R00268, EC 1.1.1.42). Catalysed by isocitrate dehydrogenase: HF329_31425, icd. Alternatively: Isocitrate + NADP+ <=> 2-Oxoglutarate + CO2 + NADPH + H+ (R00267, EC 1.1.1.42). Catalysed by isocitrate dehydrogenase: HF329_31425, icd.
4) 2-Oxoglutarate + Enzyme N6-(lipoyl)lysine => [Dihydrolipoyllysine-residue succinyltransferase] S-succinyldihydrolipoyllysine. 2-Oxoglutarate + Thiamin diphosphate <=> 3-Carboxy-1-hydroxypropyl-ThPP + CO2 (R00621, EC 1.2.4.2). Catalysed by 2-oxoglutarate dehydrogenase E1 component: HF329_30530. Then: 3-Carboxy-1-hydroxypropyl-ThPP + Enzyme N6-(lipoyl)lysine <=> [Dihydrolipoyllysine-residue succinyltransferase] S-succinyldihydrolipoyllysine + Thiamin diphosphate (R03316, EC 1.2.4.2). Catalysed by 2-oxoglutarate dehydrogenase E1 component: HF329_30530. Alternatively: 2-Oxoglutarate + Enzyme N6-(lipoyl)lysine <=> [Dihydrolipoyllysine-residue succinyltransferase] S-succinyldihydrolipoyllysine + CO2 (R01700, EC 1.2.4.2). Catalysed by 2-oxoglutarate dehydrogenase E1 component: HF329_30530.
5) [Dihydrolipoyllysine-residue succinyltransferase] S-succinyldihydrolipoyllysine => Succinyl-CoA + Enzyme N6-(dihydrolipoyl)lysine. Succinyl-CoA + Enzyme N6-(dihydrolipoyl)lysine <=> CoA + [Dihydrolipoyllysine-residue succinyltransferase] S-succinyldihydrolipoyllysine (R02570, EC 2.3.1.61). Catalysed by 2-oxoglutarate dehydrogenase E2 component (dihydrolipoamide succinyltransferase): odhB (HF329_30535), HF329_33485.
6) Enzyme N6-(dihydrolipoyl)lysine <=> Enzyme N6-(lipoyl)lysine. Enzyme N6-(dihydrolipoyl)lysine + NAD+ <=> Enzyme N6-(lipoyl)lysine + NADH + H+ (R07618, EC 1.8.1.4). Catalysed by dihydrolipoyl dehydrogenase: lpdA (HF329_10515), lpdA (HF329_16300).
Alternative to steps 4-5: 2-Oxoglutarate <=> Succinyl-CoA. 2 Reduced ferredoxin + Succinyl-CoA + CO2 + 2 H+ <=> 2 Oxidized ferredoxin + 2-Oxoglutarate + CoA (R01197, EC 1.2.7.11, 1.2.7.3). Catalysed by 2-oxoglutarate/2-oxoacid ferredoxin oxidoreductase subunit alpha: HF329_23105; 2-oxoglutarate/2-oxoacid ferredoxin oxidoreductase subunit beta: HF329_23890.
7) Succinyl-CoA <=> Succinate. ATP + Succinate + CoA <=> ADP + Orthophosphate + Succinyl-CoA (R00405, EC 6.2.1.5). Catalysed by succinyl-CoA synthetase alpha subunit: sucD (HF329_22880); succinyl-CoA synthetase beta subunit: sucC (HF329_31380). Alternatively: Succinyl-CoA + Acetate <=> Acetyl-CoA + Succinate (R10343, EC 2.8.3.18). Catalysed by succinyl-CoA:acetate CoA-transferase: HF329_03060.
8) Succinate <=> Fumarate. Quinone + Succinate <=> Hydroquinone + Fumarate (R02164, EC 1.3.5.1). Catalysed by succinate dehydrogenase flavoprotein subunit: HF329_19095, HF329_24800; succinate dehydrogenase iron-sulfur subunit: HF329_19090, HF329_24795; succinate dehydrogenase cytochrome b subunit: HF329_19100, HF329_24805.
9) Fumarate <=> (S)-Malate. (S)-Malate <=> Fumarate + H2O (R01082, EC 4.2.1.2). Catalysed by fumarate hydratase, class II: fumC (HF329_28005).
10) (S)-Malate <=> Oxaloacetate. (S)-Malate + NAD+ <=> Oxaloacetate + NADH + H+ (R00342, EC 1.1.1.37). Catalysed by malate dehydrogenase: mdh (HF329_20675). Alternatively: (S)-Malate + Quinone <=> Oxaloacetate + Hydroquinone (R00361, EC 1.1.5.4). Catalysed by malate dehydrogenase (quinone): HF329_29125.

Reaction sequence 3 (genes listed for only part of it):
1) GTP <=> Formamidopyrimidine nucleoside triphosphate. GTP + H2O <=> Formamidopyrimidine nucleoside triphosphate (R00428, EC 3.5.4.16). Catalysed by GTP cyclohydrolase IA: folE (HF329_30015).
2) Formamidopyrimidine nucleoside triphosphate <=> 2,5-Diaminopyrimidine nucleoside triphosphate. Formamidopyrimidine nucleoside triphosphate + H2O <=> 2,5-Diaminopyrimidine nucleoside triphosphate + Formate (R05046, EC 3.5.4.16). Catalysed by GTP cyclohydrolase IA: folE.
3) 2,5-Diaminopyrimidine nucleoside triphosphate <=> 2,5-Diamino-6-(5'-triphosphoryl-3',4'-trihydroxy-2'-oxopentyl)-amino-4-oxopyrimidine (R05048, EC 3.5.4.16). Catalysed by GTP cyclohydrolase IA: folE.
4) 2,5-Diamino-6-(5'-triphosphoryl-3',4'-trihydroxy-2'-oxopentyl)-amino-4-oxopyrimidine <=> 7,8-Dihydroneopterin 3'-triphosphate. 7,8-Dihydroneopterin 3'-triphosphate + H2O <=> 2,5-Diamino-6-(5'-triphosphoryl-3',4'-trihydroxy-2'-oxopentyl)-amino-4-oxopyrimidine (R04639, EC 3.5.4.16). Catalysed by GTP cyclohydrolase IA: folE.
5) 7,8-Dihydroneopterin 3'-triphosphate <=> Dihydroneopterin phosphate. Reaction R04638. No gene is listed for this step.
6) Dihydroneopterin phosphate <=> 7,8-Dihydroneopterin. Reaction R04621. No gene is listed for this step.
Alternative to steps 5-6: 7,8-Dihydroneopterin 3'-triphosphate <=> 7,8-Dihydroneopterin. 7,8-Dihydroneopterin 3'-triphosphate + 3 H2O <=> 7,8-Dihydroneopterin + 3 Orthophosphate (R04620, EC 3.1.3.1). Catalysed by alkaline phosphatase: HF329_02385, HF329_14405, HF329_14885.
7) 7,8-Dihydroneopterin <=> 6-(Hydroxymethyl)-7,8-dihydropterin. 7,8-Dihydroneopterin <=> Glycolaldehyde + 6-(Hydroxymethyl)-7,8-dihydropterin (R03504, EC 4.1.2.25). Catalysed by 7,8-dihydroneopterin aldolase/epimerase/oxygenase: folB (HF329_16140).
8) 6-(Hydroxymethyl)-7,8-dihydropterin <=> 6-Hydroxymethyl-7,8-dihydropterin diphosphate. ATP + 6-(Hydroxymethyl)-7,8-dihydropterin <=> AMP + 6-Hydroxymethyl-7,8-dihydropterin diphosphate (R03503, EC 2.7.6.3). Catalysed by 2-amino-4-hydroxy-6-hydroxymethyldihydropteridine diphosphokinase: folK (HF329_01215).
9) From the product of step 7: 6-(Hydroxymethyl)-7,8-dihydropterin <=> Dihydropteroate. 6-(Hydroxymethyl)-7,8-dihydropterin + 4-Aminobenzoate <=> Dihydropteroate + H2O (R03066, EC 2.5.1.15). Catalysed by dihydropteroate synthase: folP (HF329_08010).
10) From the product of step 8: 6-Hydroxymethyl-7,8-dihydropterin diphosphate <=> Dihydropteroate. 6-Hydroxymethyl-7,8-dihydropterin diphosphate + 4-Aminobenzoate <=> Diphosphate + Dihydropteroate (R03067, EC 2.5.1.15). Catalysed by dihydropteroate synthase: folP.
11) Dihydropteroate <=> Dihydrofolate. ATP + Dihydropteroate + L-Glutamate <=> ADP + Orthophosphate + Dihydrofolate (R02237, EC 6.3.2.12, 6.3.2.17). Catalysed by dihydrofolate synthase / folylpolyglutamate synthase: HF329_02690.
12) Dihydrofolate <=> Tetrahydrofolate. Tetrahydrofolate + NAD+ <=> Dihydrofolate + NADH + H+ (R00936, EC 1.5.1.3). Catalysed by dihydrofolate reductase: HF329_32640. Alternatively: Tetrahydrofolate + NADP+ <=> Dihydrofolate + NADPH + H+ (R00939, EC 1.5.1.3). Catalysed by dihydrofolate reductase: HF329_32640.

Reaction sequence 4:
1) beta-D-Glucose 6-phosphate <=> D-Glucono-1,5-lactone 6-phosphate. beta-D-Glucose 6-phosphate + NADP+ <=> D-Glucono-1,5-lactone 6-phosphate + NADPH + H+ (R02736, EC 1.1.1.363, 1.1.1.49). Catalysed by glucose-6-phosphate 1-dehydrogenase: zwf (HF329_17885), zwf (HF329_21755). Alternatively: beta-D-Glucose 6-phosphate + NAD+ <=> D-Glucono-1,5-lactone 6-phosphate + NADH + H+ (R10907, EC 1.1.1.363). Catalysed by glucose-6-phosphate 1-dehydrogenase: zwf.
2) D-Glucono-1,5-lactone 6-phosphate <=> 6-Phospho-D-gluconate. D-Glucono-1,5-lactone 6-phosphate + H2O <=> 6-Phospho-D-gluconate (R02035, EC 3.1.1.31). Catalysed by 6-phosphogluconolactonase: pgl (HF329_21750).
3) 6-Phospho-D-gluconate <=> D-Ribulose 5-phosphate. 6-Phospho-D-gluconate + NADP+ <=> D-Ribulose 5-phosphate + CO2 + NADPH + H+ (R01528, EC 1.1.1.44). Catalysed by 6-phosphogluconate dehydrogenase: gndA (HF329_21760). Alternatively: 6-Phospho-D-gluconate + NAD+ <=> D-Ribulose 5-phosphate + CO2 + NADH + H+ (R10221, EC 1.1.1.343). Catalysed by 6-phosphogluconate dehydrogenase: gndA.
4) D-Ribulose 5-phosphate <=> D-Xylulose 5-phosphate (R01529, EC 5.1.3.1). Catalysed by ribulose-phosphate 3-epimerase: HF329_02510.
5) From the product of step 3: D-Ribulose 5-phosphate <=> D-Ribose 5-phosphate. D-Ribose 5-phosphate <=> D-Ribulose 5-phosphate (R01056, EC 5.3.1.6). Catalysed by ribose 5-phosphate isomerase A: rpiA (HF329_14080), rpiA (HF329_18115); ribose 5-phosphate isomerase B: rpiB (HF329_23965).
6) D-Ribose 5-phosphate + D-Xylulose 5-phosphate <=> Sedoheptulose 7-phosphate + D-Glyceraldehyde 3-phosphate. Sedoheptulose 7-phosphate + D-Glyceraldehyde 3-phosphate <=> D-Ribose 5-phosphate + D-Xylulose 5-phosphate (R01641, EC 2.2.1.1). Catalysed by transketolase: tkt (HF329_17930), HF329_27255, HF329_28245.
7) Sedoheptulose 7-phosphate + D-Glyceraldehyde 3-phosphate <=> D-Erythrose 4-phosphate + D-Fructose 6-phosphate (R08575, EC 2.2.1.2). Catalysed by transaldolase: fsa (HF329_20525).
8) D-Erythrose 4-phosphate + D-Xylulose 5-phosphate <=> D-Fructose 6-phosphate + D-Glyceraldehyde 3-phosphate. D-Fructose 6-phosphate + D-Glyceraldehyde 3-phosphate <=> D-Erythrose 4-phosphate + D-Xylulose 5-phosphate (R01067, EC 2.2.1.1). Catalysed by transketolase: tkt, HF329_27255, HF329_28245.
9) D-Fructose 6-phosphate <=> alpha-D-Glucose 6-phosphate. alpha-D-Glucose 6-phosphate <=> D-Fructose 6-phosphate (R13199, EC 5.3.1.9). Catalysed by glucose-6-phosphate isomerase: pgi (HF329_07825).
10) alpha-D-Glucose 6-phosphate <=> beta-D-Glucose 6-phosphate (R02739, EC 5.3.1.9). Catalysed by glucose-6-phosphate isomerase: pgi.

Reaction sequence 5:
1) Pyruvate <=> (S)-2-Acetolactate. (S)-2-Acetolactate + CO2 <=> 2 Pyruvate (R00226, EC 2.2.1.6). Catalysed by acetolactate synthase I/II/III large subunit: HF329_14155, ilvB (HF329_19315); acetolactate synthase I/III small subunit: ilvN (HF329_19310).
2) (S)-2-Acetolactate <=> 3-Hydroxy-3-methyl-2-oxobutanoic acid (R05071, EC 1.1.1.86). Catalysed by ketol-acid reductoisomerase: ilvC (HF329_19305).
3) 3-Hydroxy-3-methyl-2-oxobutanoic acid => (R)-2,3-Dihydroxy-3-methylbutanoate. (R)-2,3-Dihydroxy-3-methylbutanoate + NADP+ <=> 3-Hydroxy-3-methyl-2-oxobutanoic acid + NADPH + H+ (R04440, EC 1.1.1.86). Catalysed by ketol-acid reductoisomerase: ilvC.
Alternative to steps 2-3: (S)-2-Acetolactate => (R)-2,3-Dihydroxy-3-methylbutanoate. (R)-2,3-Dihydroxy-3-methylbutanoate + NADP+ <=> (S)-2-Acetolactate + NADPH + H+ (R04439, EC 1.1.1.86). Catalysed by ketol-acid reductoisomerase: ilvC.
4) (R)-2,3-Dihydroxy-3-methylbutanoate <=> 3-Methyl-2-oxobutanoic acid. (R)-2,3-Dihydroxy-3-methylbutanoate <=> 3-Methyl-2-oxobutanoic acid + H2O (R04441, EC 4.2.1.9). Catalysed by dihydroxy-acid dehydratase: ilvD (HF329_19320).
5) 3-Methyl-2-oxobutanoic acid <=> L-Valine. L-Valine + 2-Oxoglutarate <=> 3-Methyl-2-oxobutanoic acid + L-Glutamate (R01214, EC 2.6.1.42). Catalysed by branched-chain amino acid aminotransferase: HF329_19325, HF329_20945, HF329_29985.
6) New starting compound: 2-Oxobutanoate <=> (S)-2-Aceto-2-hydroxybutanoate. Pyruvate + 2-Oxobutanoate <=> (S)-2-Aceto-2-hydroxybutanoate + CO2 (R08648, EC 2.2.1.6). Catalysed by acetolactate synthase I/II/III large subunit: HF329_14155, ilvB; acetolactate synthase I/III small subunit: ilvN.
7) (S)-2-Aceto-2-hydroxybutanoate <=> (R)-3-Hydroxy-3-methyl-2-oxopentanoate (R05069, EC 1.1.1.86). Catalysed by ketol-acid reductoisomerase: ilvC.
8) (R)-3-Hydroxy-3-methyl-2-oxopentanoate => (R)-2,3-Dihydroxy-3-methylpentanoate. (R)-2,3-Dihydroxy-3-methylpentanoate + NADP+ <=> (R)-3-Hydroxy-3-methyl-2-oxopentanoate + NADPH + H+ (R05068, EC 1.1.1.86). Catalysed by ketol-acid reductoisomerase: ilvC.
9) (R)-2,3-Dihydroxy-3-methylpentanoate <=> (S)-3-Methyl-2-oxopentanoic acid. (R)-2,3-Dihydroxy-3-methylpentanoate <=> (S)-3-Methyl-2-oxopentanoic acid + H2O (R05070, EC 4.2.1.9). Catalysed by dihydroxy-acid dehydratase: ilvD.
10) (S)-3-Methyl-2-oxopentanoic acid <=> L-Isoleucine. L-Isoleucine + 2-Oxoglutarate <=> (S)-3-Methyl-2-oxopentanoic acid + L-Glutamate (R02199, EC 2.6.1.42). Catalysed by branched-chain amino acid aminotransferase: HF329_19325, HF329_20945, HF329_29985.

Reaction sequence 6:
1) 5-Phospho-alpha-D-ribose 1-diphosphate + L-Glutamine <=> 5-Phosphoribosylamine. 5-Phosphoribosylamine + Diphosphate + L-Glutamate <=> L-Glutamine + 5-Phospho-alpha-D-ribose 1-diphosphate + H2O (R01072, EC 2.4.2.14). Catalysed by amidophosphoribosyltransferase: HF329_25780.
2) 5-Phosphoribosylamine <=> 5'-Phosphoribosylglycinamide. ATP + 5-Phosphoribosylamine + Glycine <=> ADP + Orthophosphate + 5'-Phosphoribosylglycinamide (R04144, EC 6.3.4.13). Catalysed by phosphoribosylamine---glycine ligase: purD (HF329_28185).
3) 5'-Phosphoribosylglycinamide <=> 5'-Phosphoribosyl-N-formylglycinamide. 10-Formyltetrahydrofolate + 5'-Phosphoribosylglycinamide <=> Tetrahydrofolate + 5'-Phosphoribosyl-N-formylglycinamide (R04325, EC 2.1.2.2). Catalysed by phosphoribosylglycinamide formyltransferase 1: purN (HF329_26490).
4) 5'-Phosphoribosyl-N-formylglycinamide <=> 2-(Formamido)-N1-(5'-phosphoribosyl)acetamidine. ATP + 5'-Phosphoribosyl-N-formylglycinamide + L-Glutamine + H2O <=> ADP + Orthophosphate + 2-(Formamido)-N1-(5'-phosphoribosyl)acetamidine + L-Glutamate (R04463, EC 6.3.5.3). Catalysed by phosphoribosylformylglycinamidine synthase subunit PurS: purS (HF329_30175); phosphoribosylformylglycinamidine synthase subunit PurQ / glutaminase: purQ (HF329_29650); phosphoribosylformylglycinamidine synthase subunit PurL: purL (HF329_20635).
5) 2-(Formamido)-N1-(5'-phosphoribosyl)acetamidine <=> Aminoimidazole ribotide. ATP + 2-(Formamido)-N1-(5'-phosphoribosyl)acetamidine <=> ADP + Orthophosphate + Aminoimidazole ribotide (R04208, EC 6.3.3.1). Catalysed by phosphoribosylformylglycinamidine cyclo-ligase: HF329_19015.
6) Aminoimidazole ribotide <=> 5-Carboxyamino-1-(5-phospho-D-ribosyl)imidazole. ATP + Aminoimidazole ribotide + HCO3- <=> ADP + Orthophosphate + 5-Carboxyamino-1-(5-phospho-D-ribosyl)imidazole (R07404, EC 6.3.4.18). Catalysed by 5-(carboxyamino)imidazole ribonucleotide synthase: HF329_16680.
7) 5-Carboxyamino-1-(5-phospho-D-ribosyl)imidazole <=> 1-(5-Phospho-D-ribosyl)-5-amino-4-imidazolecarboxylate (R07405, EC 5.4.99.18). Catalysed by 5-(carboxyamino)imidazole ribonucleotide mutase: purE (HF329_02495), purE (HF329_16685).
8) 1-(5-Phospho-D-ribosyl)-5-amino-4-imidazolecarboxylate <=> 1-(5'-Phosphoribosyl)-5-amino-4-(N-succinocarboxamide)-imidazole. ATP + 1-(5-Phospho-D-ribosyl)-5-amino-4-imidazolecarboxylate + L-Aspartate <=> ADP + Orthophosphate + 1-(5'-Phosphoribosyl)-5-amino-4-(N-succinocarboxamide)-imidazole (R04591, EC 6.3.2.6). Catalysed by phosphoribosylaminoimidazole-succinocarboxamide synthase: HF329_07810.
9) 1-(5'-Phosphoribosyl)-5-amino-4-(N-succinocarboxamide)-imidazole <=> 1-(5'-Phosphoribosyl)-5-amino-4-imidazolecarboxamide. 1-(5'-Phosphoribosyl)-5-amino-4-(N-succinocarboxamide)-imidazole <=> Fumarate + 1-(5'-Phosphoribosyl)-5-amino-4-imidazolecarboxamide (R04559, EC 4.3.2.2). Catalysed by adenylosuccinate lyase: purB (HF329_08755).
10) 1-(5'-Phosphoribosyl)-5-amino-4-imidazolecarboxamide <=> 1-(5'-Phosphoribosyl)-5-formamido-4-imidazolecarboxamide. 10-Formyltetrahydrofolate + 1-(5'-Phosphoribosyl)-5-amino-4-imidazolecarboxamide <=> Tetrahydrofolate + 1-(5'-Phosphoribosyl)-5-formamido-4-imidazolecarboxamide (R04560, EC 2.1.2.3). Catalysed by phosphoribosylaminoimidazolecarboxamide formyltransferase / IMP cyclohydrolase: purH (HF329_24340).
11) 1-(5'-Phosphoribosyl)-5-formamido-4-imidazolecarboxamide <=> IMP. IMP + H2O <=> 1-(5'-Phosphoribosyl)-5-formamido-4-imidazolecarboxamide (R01127, EC 3.5.4.10). Catalysed by phosphoribosylaminoimidazolecarboxamide formyltransferase / IMP cyclohydrolase: purH.

Reaction sequence 7:
1) L-Glutamate <=> L-Glutamyl-tRNA(Glu). tRNA(Glu) + L-Glutamate + ATP <=> L-Glutamyl-tRNA(Glu) + Diphosphate + AMP (R05578, EC 6.1.1.17). Catalysed by glutamyl-tRNA synthetase: HF329_27970, HF329_30895.
2) L-Glutamyl-tRNA(Glu) <=> (S)-4-Amino-5-oxopentanoate. L-Glutamyl-tRNA(Glu) + NADPH + H+ <=> (S)-4-Amino-5-oxopentanoate + tRNA(Glu) + NADP+ (R04109, EC 1.2.1.70). Catalysed by glutamyl-tRNA reductase: hemA (HF329_18885).
3) (S)-4-Amino-5-oxopentanoate <=> 5-Aminolevulinate. 5-Aminolevulinate <=> (S)-4-Amino-5-oxopentanoate (R02272, EC 5.4.3.8). Catalysed by glutamate-1-semialdehyde 2,1-aminomutase: HF329_03190, hemL (HF329_18920), HF329_23610.
4) 5-Aminolevulinate <=> Porphobilinogen. 2 5-Aminolevulinate <=> Porphobilinogen + 2 H2O (R00036, EC 4.2.1.24). Catalysed by porphobilinogen synthase: hemB (HF329_18915).
5) Porphobilinogen <=> Hydroxymethylbilane. 4 Porphobilinogen + H2O <=> Hydroxymethylbilane + 4 Ammonia (R00084, EC 2.5.1.61). Catalysed by hydroxymethylbilane synthase: hemC (HF329_18890).

Name of this pathway: Metabolic pathways - Chitinophaga oryzae
KEGG pathway coy01100
Class: Pathway map
